# Cardiolipin Biosynthesis CL(i-12:0/13:0/18:2(9Z,11Z)/24:0) (SMP0227989)

Organism: Homo sapiens
Category: Metabolite Pathway / Metabolic

## Reactions among these elements
1. Dihydroxyacetone phosphate + NADH => Glycerol 3-phosphate + NAD; enzyme: Glycerol-3-phosphate dehydrogenase [NAD(+)], cytoplasmic (GPD1)
2. Isododecanoyl-CoA + Glycerol 3-phosphate => Coenzyme A + LysoPA(i-12:0/0:0); enzyme: Glycerol-3-phosphate acyltransferase (GPAM)

## Proteins
Glycerol-3-phosphate dehydrogenase [NAD(+)], cytoplasmic (GPD1, P21695); 1-Acyl-sn-glycerol-3-phosphate acyltransferase epsilon (AGPAT5, Q9NUQ2); Phosphatidate cytidylyltransferase 2 (CDS2, O95674); CDP-diacylglycerol--glycerol-3-phosphate 3-phosphatidyltransferase, mitochondrial (PGS1, Q32NB8); Phosphatidylglycerophosphatase and protein-tyrosine phosphatase 1 (PTPMT1, Q8WUK0); Cardiolipin synthase (CRLS1, Q9UJA2); Glycerol-3-phosphate acyltransferase

## Genes in the diagram
GPAM

## Metabolites
Coenzyme A; Cytidine monophosphate; Cytidine triphosphate; Dihydroxyacetone phosphate; Glycerol 3-phosphate; Hydrogen Ion; Isododecanoyl-CoA; LysoPA(i-12:0/0:0); NAD; NADH; PG(16:0/16:0); Phosphate; Pyrophosphate; Tridecanoyl-CoA; Water

## Description
Cardiolipin (CL) is an important component of the inner mitochondrial membrane where it constitutes about 20% of the total lipid composition. It is essential for the optimal function of numerous enzymes that are involved in mitochondrial energy metabolism (Wikipedia). Cardiolipin biosynthesis occurs mainly in the mitochondria, but there also exists an alternative synthesis route for CDP-diacylglycerol that takes place in the endoplasmic reticulum. This second route may supplement this pathway. All membrane-localized enzymes are coloured dark green in the image. First, dihydroxyacetone phosphate (or glycerone phosphate) from glycolysis is used by the cytosolic enzyme glycerol-3-phosphate dehydrogenase [NAD(+)] to synthesize sn-glycerol 3-phosphate. Second, the mitochondrial outer membrane enzyme glycerol-3-phosphate acyltransferase esterifies an acyl-group to the sn-1 position of sn-glycerol 3-phosphate to form 1-acyl-sn-glycerol 3-phosphate (lysophosphatidic acid or LPA). Third, the enzyme 1-acyl-sn-glycerol-3-phosphate acyltransferase converts LPA into phosphatidic acid (PA or 1,2-diacyl-sn-glycerol 3-phosphate) by esterifying an acyl-group to the sn-2 position of the glycerol backbone. PA is then transferred to the inner mitochondrial membrane to continue cardiolipin synthesis. Fourth, magnesium-dependent phosphatidate cytidylyltransferase catalyzes the conversion of PA into CDP-diacylglycerol. Fifth, CDP-diacylglycerol--glycerol-3-phosphate 3-phosphatidyltransferase synthesizes phosphatidylglycerophosphate (PGP). Sixth, phosphatidylglycerophosphatase and protein-tyrosine phosphatase dephosphorylates PGP to form phosphatidylglycerol (PG). Last, cardiolipin synthase catalyzes the synthesis of cardiolipin by transferring a phosphatidyl group from a second CDP-diacylglycerol to PG. It requires a divalent metal cation cofactor.

## References
PMID 16678169, PMID 21173190, PMID 22409430, PMID 16460752, PMID 24549054, PMID 7772607, PMID 14702039, PMID 17974005